One subsystem of 34062.31 (emmamglass/Bacterial_Pathogens_GENRE_Database), a genome-scale metabolic model of Faucicola osloensis: 3 reactions and 2 genes.
The model file names no subsystems; reactions are grouped by the subsystem or pathway that their identifiers have in BiGG, VMH, KEGG or MetaCyc, so a group may be only a fragment of its pathway.
Identifiers like dex:HWD60_04795 are KEGG genes, often of other species, which seem to stand in for this genome's matching genes.

- Plasmenylethanolamine + H2O <=> Aminoethanol + 2-Acyl-1-(1-alkenyl)-sn-glycero-3-phosphate + H+ in the cytosol. R07385 (EC 3.1.4.4), encoded by dex:HWD60_04795.
- 1-Radyl-2-acyl-sn-glycero-3-phosphocholine + H2O <=> 1-Alkyl-sn-glycero-3-phosphocholine + Carboxylic acid + H+ in the cytosol. Plasmanylcholine 2-acylhydrolase (EC 3.1.1.4), encoded by mos:AXE82_03585.
- H2O + Plasmenylethanolamine <=> 1-Alkenylglycerophosphoethanolamine + Carboxylic acid + H+ in the cytosol. Plasmenylethanolamine 2-acylhydrolase (EC 3.1.1.4), encoded by mos:AXE82_03585.

Subsystem: Ether lipid metabolism